indole-3-acetate biosynthesis II in an organism or community that the file does not name
Subsystem of Mada106 (Talon-Jost/SynCom), a genome-scale metabolic model of an organism or community that the file does not name. It holds 9 reactions and 2 genes.

1. Acetamide amidohydrolase, EC 3.5.1.4
   H2O + Acetamide → NH3 + Acetate  (cytosol)
   Genes: gnl_DSMZ_unitig_0_quiver_consensus_3075994_3074651

2. L-Tryptophan:2-oxoglutarate aminotransferase, EC 2.6.1.1, 2.6.1.57, 2.6.1.27
   2-Oxoglutarate + L-Tryptophan ⇌ L-Glutamate + Indolepyruvate  (cytosol)
   Genes: gnl_DSMZ_unitig_0_quiver_consensus_525012_523801

3. 5-Hydroxy-L-tryptophan:2-oxoglutarate aminotransferase, EC 2.6.1.1, 2.6.1.57, 2.6.1.27
   2-Oxoglutarate + 5-Hydroxy-L-tryptophan ⇌ L-Glutamate + 5-Hydroxyindolepyruvate  (cytosol)
   Genes: gnl_DSMZ_unitig_0_quiver_consensus_525012_523801

4. 2-phenylacetamide amidohydrolase, EC 3.5.1.4
   H2O + H+ + 2-Phenylacetamide → NH3 + PACT  (cytosol)
   Genes: gnl_DSMZ_unitig_0_quiver_consensus_3075994_3074651

5. Indole-3-acetamide amidohydrolase, EC 3.5.1.4
   H2O + Indole-3-acetamide → NH3 + Indoleacetate  (cytosol)
   Genes: gnl_DSMZ_unitig_0_quiver_consensus_3075994_3074651

6. 4-Guanidinobutanamide amidohydrolase, EC 3.5.1.4
   H2O + 4-Guanidinobutanamide → NH3 + 4-Guanidinobutanoate  (cytosol)
   Genes: gnl_DSMZ_unitig_0_quiver_consensus_3075994_3074651

7. AMID5, EC 3.5.1.4
   H2O + Acrylamide → NH3 + Acrylate  (cytosol)
   Genes: gnl_DSMZ_unitig_0_quiver_consensus_3075994_3074651

8. Acylamide aminohydrolase, EC 3.5.1.4
   H2O + Benzamide → NH3 + Benzoate  (cytosol)
   Genes: gnl_DSMZ_unitig_0_quiver_consensus_3075994_3074651

9. Monocarboxylic acid amide amidohydrolase, EC 3.5.1.4
   H2O + Monocarboxylic acid amide → NH3 + Carboxylic acid  (cytosol)
   Genes: gnl_DSMZ_unitig_0_quiver_consensus_3075994_3074651

Genes: gnl_DSMZ_unitig_0_quiver_consensus_3075994_3074651, gnl_DSMZ_unitig_0_quiver_consensus_525012_523801